Iron uptake and metabolism in an organism or community that the file does not name
Subsystem of CP063780 (sDiegoMart/coralme), a genome-scale metabolic model of an organism or community that the file does not name. It holds 11 reactions and 16 genes.
The model file names no subsystems; reactions are grouped by the subsystem or pathway that their identifiers have in BiGG, VMH, KEGG or MetaCyc, so a group may be only a fragment of its pathway.

reaction | equation | compartment | EC | gene rule | PMID
FLDR2: Flavodoxin reductase (NADPH) | NADPH + 2 Flavodoxin semi oxidized -> H+ + NADP+ + 2 Flavodoxin reduced | cytosol | 1.18.1.2 | G_PA14_20140 [IH404_07375] and G_PA14_19660 [IH404_23520] | -
ORN5O: L ornithine 5 monooxygenase | O2 + NADH + Ornithine -> H2O + NAD+ + N5 hydroxyL ornithine | cytosol | 1.13.12.- | G_PA14_33810 [IH404_12165] | -
PYOVDM1: Pyoverdine maduration I | Ferribactin Pputida KT2440 specific -> Pyoverdine precursor I | periplasm | - | G_PA14_33720 [IH404_12440] and G_PA14_33710 [IH404_12435] and G_PA14_33740 [IH404_12450] | -
PYOVDM2: Pyoverdine maduration 2 | Pyoverdine precursor I -> Pyoverdine P putida specific | periplasm | - | G_PA14_33730 [IH404_12445] | -
PYOVD2tex: Pyoverdine export system | ATP [cytosol] + H2O [cytosol] + Pyoverdine P putida specific [periplasm] -> ADP [cytosol] + Phosphate [cytosol] + H+ [cytosol] + Pyoverdine P putida specific [extracellular space] | several | 3.6.3.- | G_PA14_33750 [IH404_12145] and G_PA14_33770 [IH404_12155] and G_PA14_33760 [IH404_12150] | -
FRDO4r: Ferredoxin oxidoreductase | H+ + NADP+ + 2 Ferredoxin oxided form 2Fe 2S <-> NADPH + 2 Ferredoxin oxided form 2Fe 2S | cytosol | 1.18.1.2 | G_PA14_14800 [IH404_23260] and G_PA14_61060 [IH404_24510] | -
FRDO7r: Ferredoxin oxidoreductase | H+ + NAD+ + 2 Ferredoxin oxided form 2Fe 2S <-> NADH + 2 Ferredoxin oxided form 2Fe 2S | cytosol | 1.18.1.2 | G_PA14_14800 [IH404_23260] and G_PA14_61060 [IH404_24510] | -
FE3DCIT2abcpp: Iron transport from ferric dicitrate via ABC system  periplasm | ATP [cytosol] + H2O [cytosol] + Fe(III)dicitrate [periplasm] -> ADP [cytosol] + Phosphate [cytosol] + H+ [cytosol] + Fe(III)dicitrate [cytosol] | several | 3.6.3.34 | G_PA14_26360 [IH404_03805] and G_PA14_26400 [IH404_03815] and G_PA14_26390 [IH404_03810] | -
FE3DCITCH: Ferric dicitrate chelation | 2 Citrate + Fe3+ <-> Fe(III)dicitrate | cytosol | - | G_PA_s0001 [PA_s0001] | -
FE3DCITR2: Ferric dicitrate reductase  frxr 22 | Ferredoxin oxided form 2Fe 2S + Fe(III)dicitrate -> 2 Citrate + Fe2+ + Ferredoxin oxided form 2Fe 2S | cytosol | 1.18.1.2 | G_PA14_14800 [IH404_23260] and G_PA14_61060 [IH404_24510] | -
FE3DCITR3: Ferric dicitrate reductase  fmn | Reduced FMN + 2 Fe(III)dicitrate -> 2 H+ + 4 Citrate + FMN + 2 Fe2+ | cytosol | 1.18.1.2 | G_PA14_20140 [IH404_07375] or G_PA14_61060 [IH404_24510] | -

Genes: G_PA14_20140, G_PA14_19660, G_PA14_33810, G_PA14_33720, G_PA14_33710, G_PA14_33740, G_PA14_33730, G_PA14_33750, G_PA14_33770, G_PA14_33760, G_PA14_14800, G_PA14_61060, G_PA_s0001, G_PA14_26360, G_PA14_26400, G_PA14_26390